iEZ481_Citrat-MOPS (JuBiotech/Supplement_to_Heinzel_et_al._MaxEnt_2024): Alternate Carbon Metabolism
Organism: an organism or community that the file does not name
26 reactions and 24 genes.

reaction | equation | compartment | EC | gene rule | PMID
gpsA | h + dhap + nadph => nadp + glyc3p | cytoplasm | - | gpsA | -
pmmA | man1p <=> man6p | cytoplasm | - | pmmA | -
manA | man6p <=> f6p | cytoplasm | - | manA | -
glpK | atp + glyc => adp + glyc3p | cytoplasm | - | glpK | -
scrB | h2o + suc6p => g6p + fru | cytoplasm | - | scrB | -
iolC | atp + fru => h + adp + f6p | cytoplasm | - | iolC | -
otsA | g6p + udpg <=> udp + tre6p | cytoplasm | - | otsA | -
otsB | h2o + tre6p <=> 3 h + pi + tre | cytoplasm | - | otsB | -
pmmB | g1p <=> g6p | cytoplasm | - | pmmB | -
pfkB | atp + f1p <=> adp + fdp | cytoplasm | - | pfkB | -
adhA | h + nadh + acald <=> nad + etoh | cytoplasm | - | adhA | -
dhaS_1 | h2o + nad + acald => 2 h + nadh + ac | cytoplasm | - | dhaS_1 | -
nagA | h2o + acgam6p <=> ac + gam6p | cytoplasm | - | nagA | -
nagB | h2o + gam6p => f6p + nh3 | cytoplasm | - | nagB | -
rbsK1 | atp + rib-D <=> h + adp + r5p | cytoplasm | - | rbsK1 | -
r2_7_1_6 | atp + gal <=> h + adp + gal1p | cytoplasm | - | r2_7_1_6 | -
galE | udpg <=> udpgal | cytoplasm | - | galE | -
gntK | atp + glcn <=> h + adp + 6pgc | cytoplasm | - | gntK | -
prpDBC | oaa + ppa => pyr + suc | cytoplasm | - | prpDBC | -
gam2gam6p | atp + gam => adp + gam6p | cytoplasm | - | - | - Closed in the default model.
aradh | nad + ara => h + nadh + xyl-D | cytoplasm | - | adradh | - Closed in the default model.
xylB | atp + xyl-D => h + adp + xu5p-D | cytoplasm | - | xylB | -
glgC | atp + g1p => ppi + adpglc | cytoplasm | - | glgC | - Closed in the default model.
glgA | adpglc => adp + glycogen | cytoplasm | - | glgA | -
glgP1 | pi + glycogen => g1p | cytoplasm | - | glgP2 | -
Boundary reactions, cytoplasm, closed by default: glycogen.